One subsystem of Model Exported from COBRA Toolbox (emilpaulitz/PCM), a genome-scale metabolic model of an organism or community that the file does not name: 48 reactions and 16 genes.

1. ATP:L-aspartate 4-phosphotransferase, EC 2.7.2.4
   Adenosine 5-triphosphate + Aspartate + 69.1767 prot_G00330 -> Adenosine 5-diphosphate + Aspartyl-4-phosphate  (chloroplast)
   Genes: ATBla_1_1G37930

2. L-Aspartate-4-semialdehyde:NADP+ oxidoreductase (phosphorylating) (reversible), EC 1.2.1.11
   NADPH + H+, proton + Aspartyl-4-phosphate + 0.44804 prot_standard -> NADP+ + Orthophosphate + Aspartate 4-semialdehyde  (chloroplast)

3. L-Homoserine:NAD+ oxidoreductase (reversible), EC 1.1.1.3
   NADH + H+, proton + Aspartate 4-semialdehyde + 0.155842 prot_G00330 -> Homoserine + NAD+  (chloroplast)
   Genes: ATBla_1_1G37930

4. H-Ser kinase, EC 2.7.1.39
   Adenosine 5-triphosphate + Homoserine + 0.216762 prot_G00649 -> Adenosine 5-diphosphate + H+, proton + O-Phosphohomoserine  (chloroplast)
   Genes: ATBla_1_2G17480

5. L-Cysteine:2-oxoglutarate aminotransferase, EC 2.6.1.1
   alpha-Ketoglutarate, 2-Oxoglutarate + H+, proton + Cysteine + 0.0205236 prot_G00554 -> Glutamate + Mercaptopyruvate  (chloroplast)
   Genes: ATBla_1_2G22170

6. L-Cysteine:2-oxoglutarate aminotransferase (reversible), EC 2.6.1.1
   Glutamate + Mercaptopyruvate + 0.0205236 prot_G00554 -> alpha-Ketoglutarate, 2-Oxoglutarate + H+, proton + Cysteine  (chloroplast)
   Genes: ATBla_1_2G22170

7. L-Cysteine:2-oxoglutarate aminotransferase, EC 2.6.1.1
   alpha-Ketoglutarate, 2-Oxoglutarate + H+, proton + Cysteine + 0.0206248 prot_G01176 -> Glutamate + Mercaptopyruvate  (chloroplast)
   Genes: ATBla_1_4G38830

8. L-Cysteine:2-oxoglutarate aminotransferase (reversible), EC 2.6.1.1
   Glutamate + Mercaptopyruvate + 0.0206248 prot_G01176 -> alpha-Ketoglutarate, 2-Oxoglutarate + H+, proton + Cysteine  (chloroplast)
   Genes: ATBla_1_4G38830

9. 3-Phosphoserine:2-oxoglutarate aminotransferase, EC 2.6.1.52
   alpha-Ketoglutarate, 2-Oxoglutarate + O-Phosphoserine + 0.749197 prot_G00544 -> Glutamate + 3-Phosphohydroxypyruvate  (chloroplast)
   Genes: ATBla_1_2G17800

10. 3-Phosphoserine:2-oxoglutarate aminotransferase (reversible), EC 2.6.1.52
   Glutamate + 3-Phosphohydroxypyruvate + 0.749197 prot_G00544 -> alpha-Ketoglutarate, 2-Oxoglutarate + O-Phosphoserine  (chloroplast)
   Genes: ATBla_1_2G17800

11. 3-Phosphoserine:2-oxoglutarate aminotransferase, EC 2.6.1.52
   alpha-Ketoglutarate, 2-Oxoglutarate + O-Phosphoserine + 0.757722 prot_G01183 -> Glutamate + 3-Phosphohydroxypyruvate  (chloroplast)
   Genes: ATBla_1_4G42560

12. 3-Phosphoserine:2-oxoglutarate aminotransferase (reversible), EC 2.6.1.52
   Glutamate + 3-Phosphohydroxypyruvate + 0.757722 prot_G01183 -> alpha-Ketoglutarate, 2-Oxoglutarate + O-Phosphoserine  (chloroplast)
   Genes: ATBla_1_4G42560

13. O-phospho-L-serine:hydrogen-sulfide 2-amino-2-carboxyethyltransferase, EC 2.5.1.47
   H+, proton + O-Phosphoserine + Hydrosulfide + 0.0581953 prot_G00498 -> Orthophosphate + Cysteine  (chloroplast)
   Genes: ATBla_1_2G42960

14. CTH synthase, EC 2.5.1.48
   Cysteine + O-Phosphohomoserine + 0.114183 prot_G00873 -> Orthophosphate + Cystathionine  (chloroplast)
   Genes: ATBla_1_3G10130

15. L-serine hydro-lyase (adding homocysteine; L-cystathionine-forming) (reversible), EC 4.2.1.22
   H2O, water + Cystathionine + 0.44804 prot_standard -> Homocysteine + Serine  (chloroplast)
   Note: Evidence and GPR from Uniprot or BRENDA

16. L-serine hydro-lyase (adding homocysteine; L-cystathionine-forming), EC 4.2.1.22
   Homocysteine + Serine + 0.44804 prot_standard -> H2O, water + Cystathionine  (chloroplast)
   Note: Evidence and GPR from Uniprot or BRENDA

17. ATP:L-methionine S-adenosyltransferase, EC 2.5.1.6
   H2O, water + Adenosine 5-triphosphate + L-Methionine + 0.44804 prot_standard -> Orthophosphate + Diphosphate, Pyrophosphate + S-Adenosylmethionine  (chloroplast)
   Note: Evidence and GPR from Uniprot or BRENDA

18. S-adenosyl-L-homocysteine hydrolase, EC 3.13.2.1
   H2O, water + Adenosylhomocysteine + 0.44804 prot_standard -> Adenosine + Homocysteine  (chloroplast)
   Note: Evidence and GPR from Uniprot or BRENDA

19. 5-Methyltetrahydropteroyltri-L-glutamate:L-homocysteine S-methyltransferase, EC 2.1.1.14
   5-Methyltetrahydropteroyltri-L-glutamate + Homocysteine + 35.1426 prot_G01433 -> L-Methionine + Tetrahydropteroyltri-L-glutamate  (chloroplast)
   Genes: ATBla_1_5G28580

20. O-succinyl-L-homoserine succinate-lyase (deaminating; 2-oxobutanoate-forming), EC 2.5.1.48
   H2O, water + O-Succinyl-L-homoserine + 0.44804 prot_standard -> Succinate + 2-Oxobutanoate + Ammonia  (chloroplast)
   Note: Imported from aragem model, gpr from Uniprot

21. O-succinyl-L-homoserine succinate-lyase (adding cysteine) (reversible), EC 2.5.1.48
   Succinate + Cystathionine + 0.44804 prot_standard -> Cysteine + O-Succinyl-L-homoserine  (chloroplast)
   Note: Imported from aragem model, gpr from Uniprot

22. cysteine racemase, EC 5.1.1.10
   Cysteine + 0.44804 prot_standard -> D-Cysteine  (chloroplast)
   Note: Evidence and GPR from Uniprot or BRENDA

23. D-cysteine sulfide-lyase (deaminating; pyruvate-forming), EC 4.4.1.15
   H2O, water + D-Cysteine + 0.44804 prot_standard -> Pyruvate + H+, proton + Hydrosulfide + Ammonia  (chloroplast)
   Note: Imported from aragem model, gpr from Uniprot

24. O4-succinyl-L-homoserine:hydrogen sulfide S-(3-amino-3-carboxypropyl)transferase;, EC 2.5.1.48
   H+, proton + O-Succinyl-L-homoserine + Hydrosulfide + 0.44804 prot_standard -> Succinate + Homocysteine  (chloroplast)
   Note: Imported from aragem model, gpr from Uniprot

25. 3-Phospho-D-glycerate:NAD+ 2-oxidoreductase (reversible), EC 1.1.1.95
   NADH + H+, proton + 3-Phosphohydroxypyruvate + 0.00622726 prot_G00313 -> 3-Phosphoglycerate + NAD+  (chloroplast)
   Genes: ATBla_1_1G26470

26. 3-Phospho-D-glycerate:NAD+ 2-oxidoreductase, EC 1.1.1.95
   3-Phosphoglycerate + NAD+ + 0.103971 prot_G00313 -> NADH + H+, proton + 3-Phosphohydroxypyruvate  (chloroplast)
   Genes: ATBla_1_1G26470

27. 3-Phospho-D-glycerate:NAD+ 2-oxidoreductase (reversible), EC 1.1.1.95
   NADH + H+, proton + 3-Phosphohydroxypyruvate + 0.00581177 prot_G00701 -> 3-Phosphoglycerate + NAD+  (chloroplast)
   Genes: ATBla_1_3G28680

28. 3-Phospho-D-glycerate:NAD+ 2-oxidoreductase, EC 1.1.1.95
   3-Phosphoglycerate + NAD+ + 0.0970338 prot_G00701 -> NADH + H+, proton + 3-Phosphohydroxypyruvate  (chloroplast)
   Genes: ATBla_1_3G28680

29. 3-Phospho-D-glycerate:NAD+ 2-oxidoreductase (reversible), EC 1.1.1.95
   NADH + H+, proton + 3-Phosphohydroxypyruvate + 0.00591697 prot_G01193 -> 3-Phosphoglycerate + NAD+  (chloroplast)
   Genes: ATBla_1_4G41150

30. 3-Phospho-D-glycerate:NAD+ 2-oxidoreductase, EC 1.1.1.95
   3-Phosphoglycerate + NAD+ + 0.0987901 prot_G01193 -> NADH + H+, proton + 3-Phosphohydroxypyruvate  (chloroplast)
   Genes: ATBla_1_4G41150

31. L-Homoserine:NAD+ oxidoreductase (reversible), EC 1.1.1.3
   NADH + H+, proton + Aspartate 4-semialdehyde + 0.1574 prot_G01181 -> Homoserine + NAD+  (chloroplast)
   Genes: ATBla_1_4G26780

32. L-Homoserine:NAD+ oxidoreductase, EC 1.1.1.3
   Homoserine + NAD+ + 0.155842 prot_G00330 -> NADH + H+, proton + Aspartate 4-semialdehyde  (chloroplast)
   Genes: ATBla_1_1G37930

33. L-homoserine:NADP+ oxidoreductase (reversible), EC 1.1.1.3
   NADPH + H+, proton + Aspartate 4-semialdehyde + 0.155842 prot_G00330 -> NADP+ + Homoserine  (chloroplast)
   Genes: ATBla_1_1G37930

34. L-Homoserine:NAD+ oxidoreductase, EC 1.1.1.3
   Homoserine + NAD+ + 0.1574 prot_G01181 -> NADH + H+, proton + Aspartate 4-semialdehyde  (chloroplast)
   Genes: ATBla_1_4G26780

35. L-homoserine:NADP+ oxidoreductase (reversible), EC 1.1.1.3
   NADPH + H+, proton + Aspartate 4-semialdehyde + 0.1574 prot_G01181 -> NADP+ + Homoserine  (chloroplast)
   Genes: ATBla_1_4G26780

36. L-homoserine:NADP+ oxidoreductase, EC 1.1.1.3
   NADP+ + Homoserine + 0.155842 prot_G00330 -> NADPH + H+, proton + Aspartate 4-semialdehyde  (chloroplast)
   Genes: ATBla_1_1G37930

37. succinyl-CoA:L-homoserine O-succinyltransferase, EC 2.3.1.46
   H+, proton + Succinyl-CoA + Homoserine + 0.44804 prot_standard -> O-Succinyl-L-homoserine + CoA  (chloroplast)

38. succinyl-CoA:L-homoserine O-succinyltransferase (reversible), EC 2.3.1.46
   O-Succinyl-L-homoserine + CoA + 0.44804 prot_standard -> H+, proton + Succinyl-CoA + Homoserine  (chloroplast)

39. L-homoserine:NADP+ oxidoreductase, EC 1.1.1.3
   NADP+ + Homoserine + 0.1574 prot_G01181 -> NADPH + H+, proton + Aspartate 4-semialdehyde  (chloroplast)
   Genes: ATBla_1_4G26780

40. L-Aspartate-4-semialdehyde:NADP+ oxidoreductase (phosphorylating), EC 1.2.1.11
   NADP+ + Orthophosphate + Aspartate 4-semialdehyde + 0.44804 prot_standard -> NADPH + H+, proton + Aspartyl-4-phosphate  (chloroplast)

41. O-succinyl-L-homoserine succinate-lyase (adding cysteine), EC 2.5.1.48
   Cysteine + O-Succinyl-L-homoserine + 0.44804 prot_standard -> Succinate + Cystathionine  (chloroplast)
   Note: Imported from aragem model, gpr from Uniprot

42. O3-acetyl-L-serine:hydrogen-sulfide 2-amino-2-carboxyethyltransferase;, EC 2.5.1.47
   O-Acetyl-L-serine + Hydrosulfide + 0.0413889 prot_G00498 -> Acetate + Cysteine  (chloroplast)
   Genes: ATBla_1_2G42960

43. L-serine hydro-lyase, EC 4.3.1.17
   Serine + 0.44804 prot_standard -> H2O, water + Dehydroalanine  (chloroplast)
   Note: Evidence and GPR from Uniprot or BRENDA

44. 3-mercaptopyruvate:sulfide sulfurtransferase, EC 2.8.1.2
   Thioredoxin + Mercaptopyruvate + 0.44804 prot_standard -> Pyruvate + 2 H+, proton + Thioredoxin disulfide + Hydrosulfide  (chloroplast)
   Note: Evidence and GPR from Uniprot or BRENDA

45. ATP:L-aspartate 4-phosphotransferase, EC 2.7.2.4
   Adenosine 5-triphosphate + Aspartate + 42.631 prot_G00746 -> Adenosine 5-diphosphate + Aspartyl-4-phosphate  (chloroplast)
   Genes: ATBla_1_3G11080

46. ATP:L-aspartate 4-phosphotransferase, EC 2.7.2.4
   Adenosine 5-triphosphate + Aspartate + 69.8682 prot_G01181 -> Adenosine 5-diphosphate + Aspartyl-4-phosphate  (chloroplast)
   Genes: ATBla_1_4G26780

47. ATP:L-aspartate 4-phosphotransferase, EC 2.7.2.4
   Adenosine 5-triphosphate + Aspartate + 43.3834 prot_G01400 -> Adenosine 5-diphosphate + Aspartyl-4-phosphate  (chloroplast)
   Genes: ATBla_1_5G21210

48. O-acetyl-L-serine:thiosulfate 2-amino-2-carboxyethyltransferase, EC 2.5.1.144
   Thiosulfate + O-Acetyl-L-serine + 1.8657 prot_O22682 -> Acetate + H+, proton + S-Sulfo-L-cysteine  (chloroplast)
   Genes: At3g03630
   Note: Imported from aragem model, gpr from Uniprot

Subsystem: Cysteine and methionine metabolism